# Cardiolipin Biosynthesis CL(18:2(9Z,12Z)/16:1(9Z)/18:0/22:5(4Z,7Z,10Z,13Z,16Z)) (SMP0656971)

Organism: Rattus norvegicus
Category: Metabolite Pathway / Metabolic

## Description
Cardiolipin (CL) is an important component of the inner mitochondrial membrane where it constitutes about 20% of the total lipid composition. It is essential for the optimal function of numerous enzymes that are involved in mitochondrial energy metabolism (Wikipedia). Cardiolipin biosynthesis occurs mainly in the mitochondria, but there also exists an alternative synthesis route for CDP-diacylglycerol that takes place in the endoplasmic reticulum. This second route may supplement this pathway. All membrane-localized enzymes are coloured dark green in the image. First, dihydroxyacetone phosphate (or glycerone phosphate) from glycolysis is used by the cytosolic enzyme glycerol-3-phosphate dehydrogenase [NAD(+)] to synthesize sn-glycerol 3-phosphate. Second, the mitochondrial outer membrane enzyme glycerol-3-phosphate acyltransferase esterifies an acyl-group to the sn-1 position of sn-glycerol 3-phosphate to form 1-acyl-sn-glycerol 3-phosphate (lysophosphatidic acid or LPA). Third, the enzyme 1-acyl-sn-glycerol-3-phosphate acyltransferase converts LPA into phosphatidic acid (PA or 1,2-diacyl-sn-glycerol 3-phosphate) by esterifying an acyl-group to the sn-2 position of the glycerol backbone. PA is then transferred to the inner mitochondrial membrane to continue cardiolipin synthesis. Fourth, magnesium-dependent phosphatidate cytidylyltransferase catalyzes the conversion of PA into CDP-diacylglycerol. Fifth, CDP-diacylglycerol--glycerol-3-phosphate 3-phosphatidyltransferase synthesizes phosphatidylglycerophosphate (PGP). Sixth, phosphatidylglycerophosphatase and protein-tyrosine phosphatase dephosphorylates PGP to form phosphatidylglycerol (PG). Last, cardiolipin synthase catalyzes the synthesis of cardiolipin by transferring a phosphatidyl group from a second CDP-diacylglycerol to PG. It requires a divalent metal cation cofactor.

## References
PMID 15057822, PMID 22673903, PMID 15489334, PMID 15632090